# Cardiolipin Biosynthesis CL(i-16:0/17:0/a-17:0/22:0) (SMP0318004, PW323672)

Organism: Mus musculus
Category: Metabolite Pathway / Metabolic
Propagated by homology from PW239660

## Description
Cardiolipin (CL) is an important component of the inner mitochondrial membrane where it constitutes about 20% of the total lipid composition. It is essential for the optimal function of numerous enzymes that are involved in mitochondrial energy metabolism (Wikipedia). Cardiolipin biosynthesis occurs mainly in the mitochondria, but there also exists an alternative synthesis route for CDP-diacylglycerol that takes place in the endoplasmic reticulum. This second route may supplement this pathway. All membrane-localized enzymes are coloured dark green in the image. First, dihydroxyacetone phosphate (or glycerone phosphate) from glycolysis is used by the cytosolic enzyme glycerol-3-phosphate dehydrogenase [NAD(+)] to synthesize sn-glycerol 3-phosphate. Second, the mitochondrial outer membrane enzyme glycerol-3-phosphate acyltransferase esterifies an acyl-group to the sn-1 position of sn-glycerol 3-phosphate to form 1-acyl-sn-glycerol 3-phosphate (lysophosphatidic acid or LPA). Third, the enzyme 1-acyl-sn-glycerol-3-phosphate acyltransferase converts LPA into phosphatidic acid (PA or 1,2-diacyl-sn-glycerol 3-phosphate) by esterifying an acyl-group to the sn-2 position of the glycerol backbone. PA is then transferred to the inner mitochondrial membrane to continue cardiolipin synthesis. Fourth, magnesium-dependent phosphatidate cytidylyltransferase catalyzes the conversion of PA into CDP-diacylglycerol. Fifth, CDP-diacylglycerol--glycerol-3-phosphate 3-phosphatidyltransferase synthesizes phosphatidylglycerophosphate (PGP). Sixth, phosphatidylglycerophosphatase and protein-tyrosine phosphatase dephosphorylates PGP to form phosphatidylglycerol (PG). Last, cardiolipin synthase catalyzes the synthesis of cardiolipin by transferring a phosphatidyl group from a second CDP-diacylglycerol to PG. It requires a divalent metal cation cofactor.

## Reactions among these elements
1. Dihydroxyacetone phosphate + NADH => Glycerol 3-phosphate + NAD; enzyme: Glycerol-3-phosphate dehydrogenase [NAD(+)], cytoplasmic (Gpd1)

## Proteins
Glycerol-3-phosphate dehydrogenase [NAD(+)], cytoplasmic (Gpd1, P13707); Glycerol-3-phosphate dehydrogenase [NAD(+)], cytoplasmic (Gpd1, Q5DTS5); 1-Acyl-sn-glycerol-3-phosphate acyltransferase epsilon (Agpat5, Q9D1E8); 1-acyl-sn-glycerol-3-phosphate acyltransferase epsilon (Agpat5, Q8CGN6); Phosphatidate cytidylyltransferase 2 (Cds2, Q99L43); Phosphatidate cytidylyltransferase 2 (Cds2, Q6NSU1); CDP-diacylglycerol--glycerol-3-phosphate 3-phosphatidyltransferase, mitochondrial (Pgs1, Q8BHF7); CDP-diacylglycerol--glycerol-3-phosphate 3-phosphatidyltransferase, mitochondrial (Pgs1, Q8R4R7); Phosphatidylglycerophosphatase and protein-tyrosine phosphatase 1 (Ptpmt1, Q66GT5); Phosphatidylglycerophosphatase and protein-tyrosine phosphatase 1 (Ptpmt1, Q9D622); Glycerol-3-phosphate acyltransferase; Cardiolipin synthase

## Genes in the diagram
Gpam, Crls1

## Metabolites
Coenzyme A; Cytidine monophosphate; Cytidine triphosphate; Dihydroxyacetone phosphate; Glycerol 3-phosphate; Heptadecanoyl-CoA; Hydrogen Ion; Isohexadecanoyl-CoA; NAD; NADH; PG(16:0/16:0); Phosphate; Pyrophosphate; Water

## References
PMID 3027100, PMID 3755721, PMID 3015943, PMID 1721057, PMID 16682971, PMID 16141072